Achromobacter xylosoxidans GCA_036035015.1 (cristalzucsd/Achromobacter_xylosoxidans): Valine, leucine, and isoleucine metabolism
Organism: Achromobacter xylosoxidans
16 reactions and 21 genes.
The model file names no subsystems; reactions are grouped by the subsystem or pathway that their identifiers have in BiGG, VMH, KEGG or MetaCyc, so a group may be only a fragment of its pathway.

1. 3-isopropylmalate dehydrogenase, EC 1.1.1.85
   NAD+ + 3-Carboxy-2-hydroxy-4-methylpentanoate => H+ + NADH + 3-Carboxy-4-methyl-2-oxopentanoate  (cytoplasm)
   Genes: G_MEC6413561__46__1 [MEC6413561.1] or G_MEC6413740__46__1 [MEC6413740.1]
   Rhea 10894, 10893; KEGG R04426; MetaNetX MNXR100878

2. 2-Oxo-4-methyl-3-carboxypentanoate decarboxylation, EC 1.1.1.85
   H+ + 3-Carboxy-4-methyl-2-oxopentanoate => 4-Methyl-2-oxopentanoate + CO2  (cytoplasm)
   Genes: G_MEC6413561__46__1 [MEC6413561.1]
   Rhea 25078, 25080; KEGG R01652; MetaNetX MNXR102180

3. Leucine transaminase, EC 2.6.1.42, 2.6.1.6, 2.6.1.67
   4-Methyl-2-oxopentanoate + L-Glutamate <=> 2-Oxoglutarate + L-Leucine  (cytoplasm)
   Genes: G_MEC6412842__46__1 [MEC6412842.1] or G_MEC6412603__46__1 [MEC6412603.1]
   Rhea 18323, 18324; KEGG R01090; MetaNetX MNXR96229

4. Isoleucine transaminase, EC 2.6.1.42
   2-Oxoglutarate + L-Isoleucine <=> L-Glutamate + (S)-3-Methyl-2-oxopentanoate  (cytoplasm)
   Genes: G_MEC6412842__46__1 [MEC6412842.1] or G_MEC6412603__46__1 [MEC6412603.1]
   Rhea 24803, 24802; KEGG R02199; MetaNetX MNXR96228

5. Valine transaminase, EC 2.6.1.42, 2.6.1.6
   2-Oxoglutarate + L-Valine <=> L-Glutamate + 3-Methyl-2-oxobutanoate  (cytoplasm)
   Genes: G_MEC6408872__46__1 [MEC6408872.1] or G_MEC6412842__46__1 [MEC6412842.1] or G_MEC6412842__46__1 [MEC6412842.1]
   Rhea 24813, 24816; KEGG R01214; MetaNetX MNXR96230

6. 2-isopropylmalate synthase, EC 2.3.3.13
   Acetyl-CoA + 3-Methyl-2-oxobutanoate + H2O => H+ + 3-Carboxy-3-hydroxy-4-methylpentanoate + CoA  (cytoplasm)
   Genes: G_MEC6408582__46__1 [MEC6408582.1] or G_MEC6409211__46__1 [MEC6409211.1]
   Rhea 21527, 21525; KEGG R01213; MetaNetX MNXR100879

7. 2-isopropylmalate hydratase, EC 4.2.1.33
   2-Isopropylmaleate + H2O <=> 3-Carboxy-3-hydroxy-4-methylpentanoate  (cytoplasm)
   Genes: (G_MEC6408970__46__1 [MEC6408970.1] or G_MEC6413563__46__1 [MEC6413563.1]) and (G_MEC6413562__46__1 [MEC6413562.1] or G_MEC6408971__46__1 [MEC6408971.1])
   Rhea 16293, 16295; KEGG R03968; MetaNetX MNXR100826

8. Valine-pyruvate aminotransferase, EC 2.6.1.66
   3-Methyl-2-oxobutanoate + L-Alanine <=> L-Valine + Pyruvate  (cytoplasm)
   Genes: G_MEC6409882__46__1 [MEC6409882.1]
   Rhea 22915, 22914; KEGG R01215; MetaNetX MNXR105217

9. 2-aceto-2-hydroxybutanoate synthase, EC 2.2.1.6
   H+ + 2-Oxobutanoate + Pyruvate => (S)-2-Aceto-2-hydroxybutanoate + CO2  (cytoplasm)
   Genes: (G_MEC6412735__46__1 [MEC6412735.1] or G_MEC6412735__46__1 [MEC6412735.1]) and G_MEC6412734__46__1 [MEC6412734.1]
   Rhea 27657, 27655; KEGG R08648; MetaNetX MNXR95260

10. Ketol-acid reductoisomerase (2-Acetolactate), EC 1.1.1.86
   H+ + (S)-2-Aceto-2-hydroxybutanoate + NADPH <=> NADP+ + (R)-2,3-Dihydroxy-3-methylpentanoate  (cytoplasm)
   Genes: G_MEC6412733__46__1 [MEC6412733.1]
   Rhea 13496, 13494; MetaNetX MNXR100902

11. Dihydroxy-acid dehydratase (2,3-dihydroxy-3-methylpentanoate), EC 4.2.1.9
   (R)-2,3-Dihydroxy-3-methylpentanoate => H2O + (S)-3-Methyl-2-oxopentanoate  (cytoplasm)
   Genes: G_MEC6407915__46__1 [MEC6407915.1] or G_MEC6411508__46__1 [MEC6411508.1] or G_MEC6409213__46__1 [MEC6409213.1]
   Rhea 27694, 27696; KEGG R05070; MetaNetX MNXR97359

12. Acetolactate synthase, EC 2.2.1.6
   H+ + 2 Pyruvate => (S)-2-Acetolactate + CO2  (cytoplasm)
   Genes: (G_MEC6412735__46__1 [MEC6412735.1] or G_MEC6412735__46__1 [MEC6412735.1]) and G_MEC6412734__46__1 [MEC6412734.1]
   Rhea 25252, 25251; KEGG R00226; MetaNetX MNXR95271

13. Ketol-acid reductoisomerase (2,3-dihydroxy-3-methylbutanoate), EC 1.1.1.86, 1.1.1.383
   (R)-2,3-Dihydroxy-3-methylbutanoate + NADP+ <=> H+ + (S)-2-Acetolactate + NADPH  (cytoplasm)
   Genes: G_MEC6412733__46__1 [MEC6412733.1]
   Rhea 22070, 22068; KEGG R04439; MetaNetX MNXR97523

14. Dihydroxy-acid dehydratase (2,3-dihydroxy-3-methylbutanoate), EC 4.2.1.9
   (R)-2,3-Dihydroxy-3-methylbutanoate => 3-Methyl-2-oxobutanoate + H2O  (cytoplasm)
   Genes: G_MEC6407915__46__1 [MEC6407915.1] or G_MEC6411508__46__1 [MEC6411508.1] or G_MEC6409213__46__1 [MEC6409213.1]
   Rhea 24810, 24811; KEGG R04441; MetaNetX MNXR97358

15. 3-isopropylmalate dehydratase, EC 4.2.1.33
   3-Carboxy-2-hydroxy-4-methylpentanoate <=> 2-Isopropylmaleate + H2O  (cytoplasm)
   Genes: (G_MEC6413563__46__1 [MEC6413563.1] or G_MEC6408970__46__1 [MEC6408970.1]) and (G_MEC6413562__46__1 [MEC6413562.1] or G_MEC6408971__46__1 [MEC6408971.1])
   Rhea 10679, 10677; KEGG R04001; MetaNetX MNXR100827

16. L-threonine deaminase, EC 4.3.1.19
   L-Threonine => Ammonium + 2-Oxobutanoate  (cytoplasm)
   Genes: G_MEC6412727__46__1 [MEC6412727.1] or G_MEC6411578__46__1 [MEC6411578.1] or G_MEC6409079__46__1 [MEC6409079.1]
   Rhea 22108, 22111; KEGG R00996; MetaNetX MNXR104714